# Biosynthesis of nucleotide sugars - Pseudohongiella spirulinae
KEGG pathway pspi01250
Organism: Pseudohongiella spirulinae (Prokaryotes > Bacteria > other Gammaproteobacteria > Pseudohongiella)
The steps and any description are KEGG's general ones. This genome's genes are matched to them by orthology.
Class: Pathway map

## UDP-MurNAc biosynthesis, Fru-6P => UDP-MurNAc (module M00995, complete in this genome)
1. D-Fructose 6-phosphate => D-Glucosamine 6-phosphate. L-Glutamine + D-Fructose 6-phosphate <=> L-Glutamate + D-Glucosamine 6-phosphate (R00768, EC 2.6.1.16). Catalysed by glutamine---fructose-6-phosphate transaminase (isomerizing): PS2015_3043.
2. D-Glucosamine 6-phosphate => alpha-D-Glucosamine 1-phosphate. alpha-D-Glucosamine 1-phosphate <=> D-Glucosamine 6-phosphate (R02060, EC 5.4.2.10). Catalysed by phosphoglucosamine mutase: PS2015_2662.
3. alpha-D-Glucosamine 1-phosphate => N-Acetyl-alpha-D-glucosamine 1-phosphate. Acetyl-CoA + alpha-D-Glucosamine 1-phosphate <=> CoA + N-Acetyl-alpha-D-glucosamine 1-phosphate (R05332, EC 2.3.1.157). Catalysed by bifunctional UDP-N-acetylglucosamine pyrophosphorylase / glucosamine-1-phosphate N-acetyltransferase: PS2015_3044.
4. N-Acetyl-alpha-D-glucosamine 1-phosphate => UDP-N-acetyl-alpha-D-glucosamine. UTP + N-Acetyl-alpha-D-glucosamine 1-phosphate <=> Diphosphate + UDP-N-acetyl-alpha-D-glucosamine (R00416, EC 2.7.7.23). Catalysed by bifunctional UDP-N-acetylglucosamine pyrophosphorylase / glucosamine-1-phosphate N-acetyltransferase: PS2015_3044.
5. UDP-N-acetyl-alpha-D-glucosamine => UDP-N-acetyl-3-(1-carboxyvinyl)-D-glucosamine. Phosphoenolpyruvate + UDP-N-acetyl-alpha-D-glucosamine <=> UDP-N-acetyl-3-(1-carboxyvinyl)-D-glucosamine + Orthophosphate (R00660, EC 2.5.1.7). Catalysed by UDP-N-acetylglucosamine 1-carboxyvinyltransferase: PS2015_2327.
6. UDP-N-acetyl-3-(1-carboxyvinyl)-D-glucosamine => UDP-N-acetylmuramate. UDP-N-acetylmuramate + NAD+ <=> UDP-N-acetyl-3-(1-carboxyvinyl)-D-glucosamine + NADH + H+ (R03191, EC 1.3.1.98). Catalysed by UDP-N-acetylmuramate dehydrogenase: PS2015_1811. Alternatively: UDP-N-acetylmuramate + NADP+ <=> UDP-N-acetyl-3-(1-carboxyvinyl)-D-glucosamine + NADPH + H+ (R03192, EC 1.3.1.98). Catalysed by UDP-N-acetylmuramate dehydrogenase: PS2015_1811.

## CMP-KDO biosynthesis, ribulose-5P => CMP-KDO (module M00063, complete in this genome)
1. D-Ribulose 5-phosphate => D-Arabinose 5-phosphate. D-Arabinose 5-phosphate <=> D-Ribulose 5-phosphate (R01530, EC 5.3.1.13). Catalysed by arabinose-5-phosphate isomerase: PS2015_2331.
2. D-Arabinose 5-phosphate => 3-Deoxy-D-manno-octulosonate 8-phosphate. 3-Deoxy-D-manno-octulosonate 8-phosphate + Orthophosphate <=> Phosphoenolpyruvate + D-Arabinose 5-phosphate + H2O (R03254, EC 2.5.1.55). Catalysed by 2-dehydro-3-deoxyphosphooctonate aldolase (KDO 8-P synthase): PS2015_1399.
3. 3-Deoxy-D-manno-octulosonate 8-phosphate => 3-Deoxy-D-manno-octulosonate. 3-Deoxy-D-manno-octulosonate 8-phosphate + H2O <=> 3-Deoxy-D-manno-octulosonate + Orthophosphate (R03350, EC 3.1.3.45). Catalysed by 3-deoxy-D-manno-octulosonate 8-phosphate phosphatase (KDO 8-P phosphatase): PS2015_2332.
4. 3-Deoxy-D-manno-octulosonate => CMP-3-deoxy-D-manno-octulosonate. CTP + 3-Deoxy-D-manno-octulosonate <=> Diphosphate + CMP-3-deoxy-D-manno-octulosonate (R03351, EC 2.7.7.38). Catalysed by 3-deoxy-manno-octulosonate cytidylyltransferase (CMP-KDO synthetase): PS2015_1812.

## dTDP-L-Rha biosynthesis, Glc-1P => dTDP-L-Rha (module M00793, complete in this genome)
1. D-Glucose 1-phosphate => dTDP-glucose. dTTP + D-Glucose 1-phosphate <=> Diphosphate + dTDP-glucose (R02328, EC 2.7.7.24). Catalysed by glucose-1-phosphate thymidylyltransferase: PS2015_60.
2. dTDP-glucose => dTDP-4-oxo-6-deoxy-D-glucose. dTDP-glucose <=> dTDP-4-oxo-6-deoxy-D-glucose + H2O (R06513, EC 4.2.1.46). Catalysed by dTDP-glucose 4,6-dehydratase: PS2015_1419.
3. dTDP-4-oxo-6-deoxy-D-glucose <=> dTDP-4-dehydro-beta-L-rhamnose (R06514, EC 5.1.3.13). Catalysed by dTDP-4-dehydrorhamnose 3,5-epimerase: PS2015_1764, PS2015_61.
4. dTDP-4-dehydro-beta-L-rhamnose => dTDP-L-rhamnose. dTDP-L-rhamnose + NADP+ <=> dTDP-4-dehydro-beta-L-rhamnose + NADPH + H+ (R02777, EC 1.1.1.133). Catalysed by dTDP-4-dehydrorhamnose reductase: PS2015_2380, PS2015_62.

## UDP-MurNAc biosynthesis, anhMurNAc => UDP-MurNAc (module M00996, complete in this genome)
1. 1,6-Anhydro-N-acetyl-beta-muramate => N-Acetylmuramic acid 6-phosphate. ATP + 1,6-Anhydro-N-acetyl-beta-muramate + H2O <=> ADP + N-Acetylmuramic acid 6-phosphate (R12755, EC 2.7.1.170). Catalysed by anhydro-N-acetylmuramic acid kinase: PS2015_2486.
2. N-Acetylmuramic acid 6-phosphate => N-Acetylmuramate. N-Acetylmuramic acid 6-phosphate + H2O <=> N-Acetylmuramate + Orthophosphate (R11785, EC 3.1.3.105). Catalysed by N-acetyl-D-muramate 6-phosphate phosphatase: PS2015_1639.
3. N-Acetylmuramate => N-Acetylmuramic acid alpha-1-phosphate. N-Acetylmuramate + ATP <=> N-Acetylmuramic acid alpha-1-phosphate + ADP (R11024, EC 2.7.1.221). Catalysed by N-acetylmuramate 1-kinase: PS2015_2731.
4. N-Acetylmuramic acid alpha-1-phosphate => UDP-N-acetylmuramate. N-Acetylmuramic acid alpha-1-phosphate + UTP <=> UDP-N-acetylmuramate + Diphosphate (R11025, EC 2.7.7.99). Catalysed by N-acetyl-alpha-D-muramate 1-phosphate uridylyltransferase: PS2015_2730.

## UDP-Glc biosynthesis, Glc => UDP-Glc (module M00549, complete in this genome)
1. alpha-D-Glucose => alpha-D-Glucose 6-phosphate. ATP + alpha-D-Glucose <=> ADP + alpha-D-Glucose 6-phosphate (R01786, EC 2.7.1.2). Catalysed by glucokinase: PS2015_2248.
2. alpha-D-Glucose 6-phosphate => D-Glucose 1-phosphate. D-Glucose 1-phosphate <=> alpha-D-Glucose 6-phosphate (R00959, EC 5.4.2.2). Catalysed by phosphomannomutase / phosphoglucomutase: PS2015_2977.
3. D-Glucose 1-phosphate => UDP-glucose. UTP + D-Glucose 1-phosphate <=> Diphosphate + UDP-glucose (R00289, EC 2.7.7.9). Catalysed by UTP--glucose-1-phosphate uridylyltransferase: PS2015_518.

## GDP-Man biosynthesis, Fru-6P => GDP-Man (module M01000, complete in this genome)
1. D-Fructose 6-phosphate <=> D-Mannose 6-phosphate. D-Mannose 6-phosphate <=> D-Fructose 6-phosphate (R00772, EC 5.3.1.8). Catalysed by mannose-1-phosphate guanylyltransferase / mannose-6-phosphate isomerase: PS2015_1755, PS2015_517.
2. D-Mannose 6-phosphate <=> D-Mannose 1-phosphate (R01818, EC 5.4.2.8). Catalysed by phosphomannomutase: PS2015_519; phosphomannomutase / phosphoglucomutase: PS2015_2977.
3. D-Mannose 1-phosphate => GDP-mannose. GTP + D-Mannose 1-phosphate <=> Diphosphate + GDP-mannose (R00885, EC 2.7.7.13). Catalysed by mannose-1-phosphate guanylyltransferase / mannose-6-phosphate isomerase: PS2015_1755, PS2015_517.

## UDP-GlcA/GalA biosynthesis, UDP-Glc => UDP-GlcA => UDP-GalA (module M00999, complete in this genome)
1. UDP-glucose => UDP-glucuronate. UDP-glucose + H2O + 2 NAD+ <=> UDP-glucuronate + 2 NADH + 2 H+ (R00286, EC 1.1.1.22). Catalysed by UDPglucose 6-dehydrogenase: PS2015_1740.
2. UDP-glucuronate <=> UDP-D-galacturonate (R01385, EC 5.1.3.6). Catalysed by UDP-glucuronate 4-epimerase: PS2015_1745.

## ADP-LDmanHep biosynthesis, sedoheptulose-7P => ADP-LDmanHep (module M00064, partly present)
1. Sedoheptulose 7-phosphate <=> D-glycero-beta-D-manno-Heptose 7-phosphate (R05645, EC 5.3.1.28). Catalysed by D-sedoheptulose 7-phosphate isomerase: PS2015_2135, PS2015_2311.
2. D-glycero-beta-D-manno-Heptose 7-phosphate => D-glycero-beta-D-manno-Heptose 1,7-bisphosphate. ATP + D-glycero-beta-D-manno-Heptose 7-phosphate <=> ADP + D-glycero-beta-D-manno-Heptose 1,7-bisphosphate (R05646, EC 2.7.1.167). Catalysed by D-beta-D-heptose 7-phosphate kinase / D-beta-D-heptose 1-phosphate adenosyltransferase: PS2015_311.
3. D-glycero-beta-D-manno-Heptose 1,7-bisphosphate => D-glycero-beta-D-manno-Heptose 1-phosphate. D-glycero-beta-D-manno-Heptose 1,7-bisphosphate + H2O <=> D-glycero-beta-D-manno-Heptose 1-phosphate + Orthophosphate (R05647, EC 3.1.3.82). Catalysed by D-glycero-D-manno-heptose 1,7-bisphosphate phosphatase: PS2015_6.
4. D-glycero-beta-D-manno-Heptose 1-phosphate => ADP-D-glycero-beta-D-manno-heptose. ATP + D-glycero-beta-D-manno-Heptose 1-phosphate <=> Diphosphate + ADP-D-glycero-beta-D-manno-heptose (R05644, EC 2.7.7.70). Catalysed by D-beta-D-heptose 7-phosphate kinase / D-beta-D-heptose 1-phosphate adenosyltransferase: PS2015_311.
5. ADP-D-glycero-beta-D-manno-heptose => ADP-L-glycero-beta-D-manno-heptose. Reaction R05176. No gene is listed for this step.

## CDP-Tyv biosynthesis, Glc-1P => CDP-Par => CDP-Tyv (module M01029, partly present)
1. D-Glucose 1-phosphate => CDP-glucose. CTP + D-Glucose 1-phosphate <=> Diphosphate + CDP-glucose (R00956, EC 2.7.7.33). Catalysed by glucose-1-phosphate cytidylyltransferase: PS2015_1768.
2. CDP-glucose => CDP-4-dehydro-6-deoxy-D-glucose. CDP-glucose <=> CDP-4-dehydro-6-deoxy-D-glucose + H2O (R02426, EC 4.2.1.45). Catalysed by CDP-glucose 4,6-dehydratase: PS2015_1767.
3. CDP-4-dehydro-6-deoxy-D-glucose => CDP-4-dehydro-3,6-dideoxy-D-glucose. CDP-4-dehydro-3,6-dideoxy-D-glucose + NAD+ + H2O <=> CDP-4-dehydro-6-deoxy-D-glucose + NADH + H+ (R03391, EC 1.17.1.1). Catalysed by CDP-4-dehydro-6-deoxyglucose reductase, E3: PS2015_1769; CDP-4-dehydro-6-deoxyglucose reductase, E1: PS2015_1766. Alternatively: CDP-4-dehydro-3,6-dideoxy-D-glucose + NADP+ + H2O <=> CDP-4-dehydro-6-deoxy-D-glucose + NADPH + H+ (R03392, EC 1.17.1.1). Catalysed by CDP-4-dehydro-6-deoxyglucose reductase, E3: PS2015_1769; CDP-4-dehydro-6-deoxyglucose reductase, E1: PS2015_1766.
4. CDP-4-dehydro-3,6-dideoxy-D-glucose => CDP-3,6-dideoxy-D-glucose. Reaction R04265. No gene is listed for this step.
5. CDP-3,6-dideoxy-D-glucose => CDP-3,6-dideoxy-D-mannose. Reaction R04266. No gene is listed for this step.

## GDP-DDmanHep biosynthesis, sedoheptulose-7P => GDP-DDmanHep (module M01028, partly present)
1. Sedoheptulose 7-phosphate <=> D-glycero-alpha-D-manno-Heptose 7-phosphate (R09769, EC 5.3.1.28). Catalysed by D-sedoheptulose 7-phosphate isomerase: PS2015_2135, PS2015_2311.
2. D-glycero-alpha-D-manno-Heptose 7-phosphate => D-glycero-alpha-D-manno-Heptose 1,7-bisphosphate. Reaction R09770. No gene is listed for this step.
3. D-glycero-alpha-D-manno-Heptose 1,7-bisphosphate => D-glycero-alpha-D-manno-Heptose 1-phosphate. D-glycero-alpha-D-manno-Heptose 1,7-bisphosphate + H2O <=> D-glycero-alpha-D-manno-Heptose 1-phosphate + Orthophosphate (R09771, EC 3.1.3.83). Catalysed by D-glycero-D-manno-heptose 1,7-bisphosphate phosphatase: PS2015_6.
4. D-glycero-alpha-D-manno-Heptose 1-phosphate => GDP-D-glycero-alpha-D-manno-heptose. Reaction R09772. No gene is listed for this step.

## Further reactions
UDP-N-acetyl-alpha-D-glucosamine => UDP-2-acetamido-4-dehydro-2,6-dideoxyglucose. UDP-N-acetyl-alpha-D-glucosamine <=> UDP-2-acetamido-4-dehydro-2,6-dideoxyglucose + H2O (R10266, EC 4.2.1.135). Catalysed by UDP-N-acetylglucosamine 4,6-dehydratase: PS2015_1626.
UDP-glucose <=> UDP-alpha-D-galactose (R00291, EC 5.1.3.2). Catalysed by UDP-glucose 4-epimerase: PS2015_1757.
alpha-D-Glucose 6-phosphate <=> D-Fructose 6-phosphate (R13199, EC 5.3.1.9). Catalysed by glucose-6-phosphate isomerase: PS2015_522.
N-Acetyl-D-glucosamine => N-Acetyl-alpha-D-glucosamine 1-phosphate. N-Acetyl-D-glucosamine + ATP <=> N-Acetyl-alpha-D-glucosamine 1-phosphate + ADP (R08968, EC 2.7.1.162, 2.7.1.-). Catalysed by N-acetylmuramate 1-kinase: PS2015_2731.

## Modules complete in this genome
CMP-KDO biosynthesis, ribulose-5P => CMP-KDO (M00063)
UDP-Glc biosynthesis, Glc => UDP-Glc (M00549)
dTDP-L-Rha biosynthesis, Glc-1P => dTDP-L-Rha (M00793)
UDP-GlcNAc biosynthesis, prokaryotes, Fru-6P => UDP-GlcNAc (M00909)
UDP-MurNAc biosynthesis, Fru-6P => UDP-MurNAc (M00995)
UDP-GlcA/GalA biosynthesis, UDP-Glc => UDP-GlcA => UDP-GalA (M00999)
UDP-MurNAc biosynthesis, anhMurNAc => UDP-MurNAc (M00996)
GDP-Man biosynthesis, Fru-6P => GDP-Man (M01000)
